Escherichia coli str. K-12 substr. MG1655 (brsynth/rpExtractSink): kegg:Pentose and glucuronate interconversions
Organism: Escherichia coli K-12
20 reactions and 22 genes.
The model file names no subsystems; reactions are grouped by the subsystem or pathway that their identifiers have in BiGG, VMH, KEGG or MetaCyc, so a group may be only a fragment of its pathway.

1. R186CDF18, EC 5.3.1.12
   D-tagaturonate <-> D-galactupyranuronate  (cytoplasm)
   Genes: UXAC_ECOLI

2. R1EC5313D, EC 1.1.1.58
   H(+) + NADH + D-tagaturonate <-> D-altronate + NAD(+)  (cytoplasm)
   Genes: UXAB_ECOLI

3. R589521F9, EC 4.2.1.7
   D-altronate -> H2O + 2-dehydro-3-deoxy-D-gluconate  (cytoplasm)
   Genes: UXAA_ECOLI

4. RE0DA8F34, EC 1.1.1.57
   D-mannonate + NAD(+) <-> H(+) + NADH + D-fructuronate  (cytoplasm)
   Genes: UXUB_ECOLI

5. RFFC1C4CC, EC 5.3.1.12
   D-fructuronate <-> D-glucuronate  (cytoplasm)
   Genes: UXAC_ECOLI

6. RF9FACACB, EC 1.1.1.22
   H2O + UDP-alpha-D-glucose + 2 NAD(+) -> 3 H(+) + 2 NADH + UDP-alpha-D-glucuronate  (cytoplasm)
   Genes: UDG_ECOLI

7. R243773E7, EC 5.1.3.1
   D-ribulose 5-phosphate <-> D-xylulose 5-phosphate  (cytoplasm)
   Genes: RPE_ECOLI or SGCE_ECOLI

8. R3141C59B, EC 5.1.3.4
   D-xylulose 5-phosphate <-> L-ribulose 5-phosphate  (cytoplasm)
   Genes: ARAD_ECOLI or SGBE_ECOLI or ULAF_ECOLI

9. R27FD2E39, EC 5.3.1.4
   L-arabinose <-> L-ribulose  (cytoplasm)
   Genes: ARAA_ECOLI

10. R23491995, EC 2.7.1.16
   ATP + L-ribulose -> H(+) + ADP + L-ribulose 5-phosphate  (cytoplasm)
   Genes: ARAB_ECOLI

11. R9D79890B, EC 4.2.1.8
   D-mannonate -> H2O + 2-dehydro-3-deoxy-D-gluconate  (cytoplasm)
   Genes: UXUA_ECOLI

12. RA2BD7BF5, EC 5.3.1.-, 5.3.1.14
   L-lyxopyranose -> L-xylulose  (cytoplasm)
   Genes: RHAA_ECOLI

13. R7454FA72, EC 2.7.1.53
   L-xylulose + ATP -> H(+) + L-xylulose 5-phosphate + ADP  (cytoplasm)
   Genes: ARAB_ECOLI or LYXK_ECOLI

14. R6B50E9D9, EC 5.-.-.-, 5.1.3.22
   L-xylulose 5-phosphate -> L-ribulose 5-phosphate  (cytoplasm)
   Genes: ULAE_ECOLI

15. RA4F6A05B, EC 5.3.1.5
   D-xylulose <-> aldehydo-D-xylose  (cytoplasm)
   Genes: XYLA_ECOLI

16. RA653A78A, EC 1.1.1.130
   H(+) + NADH + 2,3-diketogulonate -> 3-dehydro-L-gulonate + NAD(+)  (cytoplasm)
   Genes: DLGD_ECOLI

17. R32061F11, EC 2.7.1.53
   ATP + 3-dehydro-L-gulonate -> H(+) + 3-dehydro-L-gulonate 6-phosphate + ADP  (cytoplasm)
   Genes: LYXK_ECOLI

18. R79087A0D, EC 4.1.1.85
   H(+) + 3-dehydro-L-gulonate 6-phosphate -> L-xylulose 5-phosphate + CO2  (cytoplasm)
   Genes: SGBH_ECOLI or ULAD_ECOLI

19. RD35D0E52, EC 2.7.7.23, 2.7.7.33, 2.7.7.64, 2.7.7.9
   H(+) + UTP + D-glucopyranose 1-phosphate(2-) -> diphosphate + UDP-alpha-D-glucose  (cytoplasm)
   Genes: GALU_ECOLI

20. RD4008875, EC 2.7.1.17
   ATP + D-xylulose -> H(+) + D-xylulose 5-phosphate + ADP  (cytoplasm)
   Genes: ARAB_ECOLI or XYLB_ECOLI

Genes: UXAC_ECOLI, UXAB_ECOLI, ARAB_ECOLI, RPE_ECOLI, SGCE_ECOLI, ARAA_ECOLI, ARAD_ECOLI, SGBE_ECOLI, ULAF_ECOLI, LYXK_ECOLI, UXAA_ECOLI, ULAE_ECOLI, SGBH_ECOLI, ULAD_ECOLI, UXUA_ECOLI, RHAA_ECOLI, XYLA_ECOLI, DLGD_ECOLI, GALU_ECOLI, XYLB_ECOLI, UXUB_ECOLI, UDG_ECOLI